# Purine metabolism - Lactobacillus sp. IBH004
KEGG pathway lach00230
Organism: Lactobacillus sp. IBH004 (Prokaryotes > Bacteria > Bacilli > Lactobacillus)
Genes are placed on KEGG's reference pathway by orthology. The organism may not use every step.
Only part of this genome's gene assignments is listed here.
Class: Metabolism > Nucleotide metabolism

## Reactions
- 1-(5'-Phosphoribosyl)-5-amino-4-(N-succinocarboxamide)-imidazole <=> 1-(5'-Phosphoribosyl)-5-amino-4-imidazolecarboxamide. 1-(5'-Phosphoribosyl)-5-amino-4-(N-succinocarboxamide)-imidazole <=> Fumarate + 1-(5'-Phosphoribosyl)-5-amino-4-imidazolecarboxamide (R04559, EC 4.3.2.2). Catalysed by adenylosuccinate lyase: purB (LDX54_02315).
- N6-(1,2-Dicarboxyethyl)-AMP => AMP. N6-(1,2-Dicarboxyethyl)-AMP <=> Fumarate + AMP (R01083, EC 4.3.2.2). Catalysed by adenylosuccinate lyase: purB.
- Xanthosine 5'-phosphate => GMP. ATP + Xanthosine 5'-phosphate + Ammonia <=> AMP + Diphosphate + GMP (R01230, EC 6.3.5.2). Catalysed by GMP synthase (glutamine-hydrolysing): guaA (LDX54_03865).
- Xanthosine 5'-phosphate => GMP. ATP + Xanthosine 5'-phosphate + L-Glutamine + H2O <=> AMP + Diphosphate + GMP + L-Glutamate (R01231, EC 6.3.5.2). Catalysed by GMP synthase (glutamine-hydrolysing): guaA.
- 1-(5'-Phosphoribosyl)-5-amino-4-imidazolecarboxamide <=> 5-Amino-4-imidazolecarboxyamide. 1-(5'-Phosphoribosyl)-5-amino-4-imidazolecarboxamide + Diphosphate <=> 5-Amino-4-imidazolecarboxyamide + 5-Phospho-alpha-D-ribose 1-diphosphate (R04378, EC 2.4.2.7). Catalysed by adenine phosphoribosyltransferase: LDX54_05920.
- Adenine => Hypoxanthine. Adenine + H2O <=> Hypoxanthine + Ammonia (R01244, EC 3.5.4.2). Catalysed by adenine deaminase: add (LDX54_03220).
- Hypoxanthine => IMP. IMP + Diphosphate <=> Hypoxanthine + 5-Phospho-alpha-D-ribose 1-diphosphate (R01132, EC 2.4.2.8). Catalysed by hypoxanthine phosphoribosyltransferase: hpt (LDX54_08575).
- AMP <=> Adenine. AMP + Diphosphate <=> Adenine + 5-Phospho-alpha-D-ribose 1-diphosphate (R00190, EC 2.4.2.7). Catalysed by adenine phosphoribosyltransferase: LDX54_05920.
- Xanthine => Xanthosine 5'-phosphate. Xanthosine 5'-phosphate + Diphosphate <=> Xanthine + 5-Phospho-alpha-D-ribose 1-diphosphate (R02142, EC 2.4.2.8). Catalysed by hypoxanthine phosphoribosyltransferase: hpt.
- ATP => dATP. dATP + Thioredoxin disulfide + H2O <=> ATP + Thioredoxin (R02014, EC 1.17.4.2). Catalysed by ribonucleoside-triphosphate reductase (thioredoxin): nrdJ (LDX54_01365).
- Guanine => GMP. GMP + Diphosphate <=> Guanine + 5-Phospho-alpha-D-ribose 1-diphosphate (R01229, EC 2.4.2.8). Catalysed by hypoxanthine phosphoribosyltransferase: hpt.
- N6-Succino-2-amino-2'-deoxyadenylate => dZMP. N6-Succino-2-amino-2'-deoxyadenylate <=> dZMP + Fumarate (R12851, EC 4.3.2.2). Catalysed by adenylosuccinate lyase: purB.
- GTP => Guanosine 3'-diphosphate 5'-triphosphate. ATP + GTP <=> AMP + Guanosine 3'-diphosphate 5'-triphosphate (R00429, EC 2.7.6.5). Catalysed by GTP diphosphokinase / guanosine-3',5'-bis(diphosphate) 3'-diphosphatase: LDX54_06180.
- Guanosine 3',5'-bis(diphosphate) <=> GDP. Guanosine 3',5'-bis(diphosphate) + H2O <=> GDP + Diphosphate (R00336, EC 3.1.7.2). Catalysed by GTP diphosphokinase / guanosine-3',5'-bis(diphosphate) 3'-diphosphatase: LDX54_06180.
- GTP => dGTP. dGTP + Thioredoxin disulfide + H2O <=> GTP + Thioredoxin (R02020, EC 1.17.4.2). Catalysed by ribonucleoside-triphosphate reductase (thioredoxin): nrdJ.
- 2',3'-Cyclic AMP => 3'-AMP. 2',3'-Cyclic AMP + H2O <=> 3'-AMP (R03537, EC 3.1.4.16). Catalysed by 2',3'-cyclic-nucleotide 2'-phosphodiesterase / 3'-nucleotidase: LDX54_06780.
- 3'-AMP => Adenosine. 3'-AMP + H2O <=> Adenosine + Orthophosphate (R01562, EC 3.1.3.6). Catalysed by 2',3'-cyclic-nucleotide 2'-phosphodiesterase / 3'-nucleotidase: LDX54_06780.
- 2',3'-Cyclic GMP => Guanosine 3'-phosphate. 2',3'-Cyclic GMP + H2O <=> Guanosine 3'-phosphate (R05135, EC 3.1.4.16). Catalysed by 2',3'-cyclic-nucleotide 2'-phosphodiesterase / 3'-nucleotidase: LDX54_06780.
- Guanosine 3'-phosphate => Guanosine. Guanosine 3'-phosphate + H2O <=> Guanosine + Orthophosphate (R02148, EC 3.1.3.6). Catalysed by 2',3'-cyclic-nucleotide 2'-phosphodiesterase / 3'-nucleotidase: LDX54_06780.
